One subsystem of reduced_model_S13 (LewisLabUCSD/iCHO3K), a genome-scale metabolic model of an organism or community that the file does not name: 21 reactions and 55 genes.

1. dolichyl-beta-D-mannosyl-phosphate:protein-serine O-D-mannosyltransferase
   dolichyl phosphate d-mannose + protein-linked serine or threonine residue (o-glycosylation site) => H+ + dolichyl phosphate(2-) + mser  (endoplasmic reticulum)
   Genes: Pomt1 and Pomt2

2. mser transport
   mser [endoplasmic reticulum] => mser [Golgi apparatus]
   Genes: Sar1b or (Sar1a and Sec13 and Sec31a) or (Sec31b and Sec23a) or (Sec23b and Sec24c) or Sec24a or Sec24b or Sec24d

3. protein O-linked mannose N-acetylglucosaminyltransferase
   udp-n-acetyl-d-glucosamine + mser => udp c9h11n2o12p2 + nmser  (Golgi apparatus)
   Genes: Pomgnt1

4. UDP-galactose:N-acetyl-beta-D-glucosaminylglycopeptide beta-1,4-galactosyltransferase
   udpgalactose + nmser => udp c9h11n2o12p2 + (gal)1 (glcnac)1 (man)1 (ser/thr)1  (Golgi apparatus)
   Genes: B4galt1 or B4galt3 or B4galt2 or B4galt5

5. protein O-mannose beta-1,4-N-acetylglucosaminyltransferase
   udp-n-acetyl-d-glucosamine + mser => udp c9h11n2o12p2 + n(m)ser  (endoplasmic reticulum)
   Genes: Pomgnt2

6. protein O-mannose beta-1,3-N-acetylgalactosaminyltransferase
   n(m)ser + udp-n-acetyl-d-galactosamine(2-) => udp c9h11n2o12p2 + (galnac)1 (glcnac)1 (man)1 (ser/thr)1  (endoplasmic reticulum)
   Genes: B3galnt2

7. protein-O-mannose kinase
   (galnac)1 (glcnac)1 (man)1 (ser/thr)1 + atp c10h12n5o13p3 => adp c10h12n5o10p2 + (galnac)1 (glcnac)1 (man)1 (ser/thr)1-Phosphate  (endoplasmic reticulum)
   Genes: Pomk

8. GDP-Fucose Protein O-Fucosyltransferase
   protein-linked serine or threonine residue (o-glycosylation site) + gdp-l-fucose => H+ + fucosyl-polypeptide + GDP  (endoplasmic reticulum)
   Genes: Pofut1 or Pofut2

9. fser transport
   fucosyl-polypeptide [endoplasmic reticulum] => fucosyl-polypeptide [Golgi apparatus]

10. UDP-D-GlcNAc:O-L-fucosylpeptide 3-beta-N-acetyl-D-glucosaminyltransferase
   udp-n-acetyl-d-glucosamine + fucosyl-polypeptide => H+ + udp c9h11n2o12p2 + n-acetylglucosaminyl, fucosyl-polypeptide  (Golgi apparatus)
   Genes: Lfng or Mfng or Rfng

11. UDP-galactose:N-acetyl-beta-D-glucosaminylglycopeptide beta-1,4-galactosyltransferase
   udpgalactose + n-acetylglucosaminyl, fucosyl-polypeptide => H+ + udp c9h11n2o12p2 + galactosyl, n-acetylglucosaminyl, fucosyl-polypeptide  (Golgi apparatus)
   Genes: B4galt1 or B4galt3 or B4galt2 or B4galt5

12. UDP-glucose:O-linked fucose beta-1,3-glucosyltransferase
   fucosyl-polypeptide + udpglucose => H+ + udp c9h11n2o12p2 + glucosyl, fucosyl-polypeptide  (endoplasmic reticulum)
   Genes: B3glct

13. UDP-galactose:N-acetyl-beta-D-glucosaminylglycopeptide beta-1,4-galactosyltransferase
   udpgalactose + n2mser => udp c9h11n2o12p2 + (gal)2 (glcnac)2 (man)1 (ser/thr)1  (Golgi apparatus)
   Genes: B4galt1 or B4galt3 or B4galt2 or B4galt5

14. D-Ribitol-5-Phosphate Cytidylyltransferase
   H+ + ctp c9h12n3o14p3 + d-ribitol 5-phosphate => diphosphate + cdp-ribitol  (cytosol)
   Genes: Crppa

15. Core 2 acetylglucosaminyltransferase, Golgi apparatus, EC 2.4.1.102
   udp-n-acetyl-d-glucosamine + t antigen (core 1) => H+ + udp c9h11n2o12p2 + core2 g  (Golgi apparatus)
   Genes: Gcnt1 or Gcnt3 or Gcnt4

16. Core 3 beta-GlcNAc-transferase, Golgi apparatus, EC 2.4.1.147
   udp-n-acetyl-d-glucosamine + tn antigen g => H+ + udp c9h11n2o12p2 + core3 g  (Golgi apparatus)
   Genes: B3gnt6

17. Core 4 beta6-GalNAc-transferase, Golgi apparatus, EC 2.4.1.148
   udp-n-acetyl-d-glucosamine + core3 g => H+ + udp c9h11n2o12p2 + core4 g  (Golgi apparatus)
   Genes: Gcnt3

18. GalNAc transferase, Golgi apparatus
   udp-n-acetyl-d-galactosamine + protein-linked serine or threonine residue (o-glycosylation site) => H+ + udp c9h11n2o12p2 + tn antigen g  (Golgi apparatus)
   Genes: Galnt6 or Galnt1 or Galnt2 or Galnt13 or Galnt8 or Galnt7 or Galnt15 or Galnt3 or Galnt9 or Galnt10 or Galnt5 or Galnt11 or Galnt12 or LOC100765247 or Galnt14 or Galnt18 or Galnt16 or Galnt17 or Galntl6

19. N-acetylgalactosamine 3-beta-galactosyltransferase, Golgi apparatus, EC 2.4.1.122
   udpgalactose + tn antigen g => H+ + udp c9h11n2o12p2 + t antigen (core 1)  (Golgi apparatus)
   Genes: C1galt1

20. GlcNAc transferase, Golgi apparatus
   udp-n-acetyl-d-glucosamine + protein-linked serine or threonine residue (o-glycosylation site) => H+ + udp c9h11n2o12p2 + bigg id not found in bigg  (Golgi apparatus)
   Genes: Eogt or Ogt

21. O-GlcNAcase
   h2o + bigg id not found in bigg => protein-linked serine or threonine residue (o-glycosylation site) + n-acetyl-d-glucosamine  (Golgi apparatus)
   Genes: Oga

Subsystem: O-GLYCAN SYNTHESIS